# Cardiolipin Biosynthesis CL(i-13:0/i-22:0/i-15:0/i-14:0) (SMP0060349, PW061299)

Organism: Homo sapiens
Category: Disease

## Summary
Cardiolipin (CL) is an important component of the inner mitochondrial membrane where it constitutes about 20% of the total lipid composition. It is essential for the optimal function of numerous enzymes that are involved in mitochondrial energy metabolism. (Wikipedia) Cardiolipin biosynthesis occurs mainly in the mitochondria, but there also exists an alternative synthesis route for CDP-diacylglycerol that takes place in the endoplasmic reticulum. This second route may supplement this pathway. All membrane-localized enzymes are coloured dark green in the image. First, dihydroxyacetone phosphate (or glycerone phosphate) from glycolysis is used by the cytosolic enzyme glycerol-3-phosphate dehydrogenase [NAD(+)] to synthesize sn-glycerol 3-phosphate. Second, the mitochondrial outer membrane enzyme glycerol-3-phosphate acyltransferase esterifies an acyl-group to the sn-1 position of sn-glycerol 3-phosphate to form 1-acyl-sn-glycerol 3-phosphate (lysophosphatidic acid or LPA). Third, the enzyme 1-acyl-sn-glycerol-3-phosphate acyltransferase converts LPA into phosphatidic acid (PA or 1,2-diacyl-sn-glycerol 3-phosphate) by esterifying an acyl-group to the sn-2 position of the glycerol backbone. PA is then transferred to the inner mitochondrial membrane to continue cardiolipin synthesis. Fourth, magnesium-dependent phosphatidate cytidylyltransferase catalyzes the conversion of PA into CDP-diacylglycerol. Fifth, CDP-diacylglycerol--glycerol-3-phosphate 3-phosphatidyltransferase synthesizes phosphatidylglycerophosphate (PGP). Sixth, phosphatidylglycerophosphatase and protein-tyrosine phosphatase dephosphorylates PGP to form phosphatidylglycerol (PG). Last, cardiolipin synthase catalyzes the synthesis of cardiolipin by transferring a phosphatidyl group from a second CDP-diacylglycerol to PG. It requires a divalent metal cation cofactor. Newly synthesized cardiolipins undergo remodeling, a process carried out by the enzyme tafazzin. A mutated tafazzin gene disrupts this post-synthetic remodeling and causes Barth syndrome (BTHS), an X-linked human disease (PMID: 16973164). BTHS patients seem to lack acyl specificity and consequently, many potential cardiolipin species can exist (PMID: 16226238).

## Reactions
1. NADH + Dihydroxyacetone phosphate + Hydrogen Ion => NAD + Glycerol 3-phosphate; enzyme: Glycerol-3-phosphate dehydrogenase [NAD(+)], cytoplasmic (GPD1)
2. Isotridecanoyl-CoA + Glycerol 3-phosphate => Coenzyme A + LPA(i-13:0/0:0); enzyme: Glycerol-3-phosphate acyltransferase 1, mitochondrial (GPAM)
3. LPA(i-13:0/0:0) + Isodocosanoyl-CoA => Coenzyme A + PA(i-13:0/i-22:0); enzyme: 1-acyl-sn-glycerol-3-phosphate acyltransferase epsilon (AGPAT5)
4. Cytidine triphosphate + PA(i-13:0/i-22:0) => CDP-DG(i-13:0/i-22:0) + Pyrophosphate; enzyme: Phosphatidate cytidylyltransferase 2 (CDS2); EC 2.7.7.41
5. CDP-DG(i-13:0/i-22:0) + Glycerol 3-phosphate => Cytidine monophosphate + PGP(i-13:0/i-22:0); enzyme: CDP-diacylglycerol--glycerol-3-phosphate 3-phosphatidyltransferase, mitochondrial (PGS1); EC 2.7.8.5
6. Water + PGP(i-13:0/i-22:0) => PG(i-13:0/i-22:0) + Phosphate; enzyme: Phosphatidylglycerophosphatase and protein-tyrosine phosphatase 1 (PTPMT1)
7. PG(i-13:0/i-22:0) + CDP-DG(i-15:0/i-14:0) => Cytidine monophosphate + CL(i-13:0/i-22:0/i-15:0/i-14:0); enzyme: Cardiolipin synthase (CRLS1)

## Linked pathways
Glycolysis via Dihydroxyacetone phosphate

## Proteins
Phosphatidate cytidylyltransferase 2 (CDS2, O95674); Cardiolipin synthase (CRLS1, Q9UJA2); CDP-diacylglycerol--glycerol-3-phosphate 3-phosphatidyltransferase, mitochondrial (PGS1, Q32NB8); Glycerol-3-phosphate acyltransferase 1, mitochondrial (GPAM, Q9HCL2); Glycerol-3-phosphate dehydrogenase [NAD(+)], cytoplasmic (GPD1, P21695); Phosphatidylglycerophosphatase and protein-tyrosine phosphatase 1 (PTPMT1, Q8WUK0); 1-acyl-sn-glycerol-3-phosphate acyltransferase epsilon (AGPAT5, Q9NUQ2)

## Metabolites
CDP-DG(i-13:0/i-22:0); CDP-DG(i-15:0/i-14:0); CL(i-13:0/i-22:0/i-15:0/i-14:0); Coenzyme A; Cytidine monophosphate; Cytidine triphosphate; Dihydroxyacetone phosphate; Glycerol 3-phosphate; Hydrogen Ion; Isodocosanoyl-CoA; Isotridecanoyl-CoA; LPA(i-13:0/0:0); NAD; NADH; PA(i-13:0/i-22:0); PG(i-13:0/i-22:0); PGP(i-13:0/i-22:0); Phosphate; Pyrophosphate; Water

## References
PMID 16678169, PMID 21173190, PMID 22409430, PMID 18238778, PMID 16460752, PMID 24549054, PMID 7772607, PMID 14702039, PMID 17974005